One subsystem of Model Exported from COBRA Toolbox (emilpaulitz/PCM), a genome-scale metabolic model of Arabidopsis thaliana: 12 reactions and 5 genes.

- 4 H2O, water + Guanosine triphosphate ⇌ 2 Orthophosphate + Formate + H+, proton + 2,5-Diamino-6-(5-phospho-D-ribosylamino)pyrimidin-4(3H)-one in the chloroplast. GTP 7,8-8,9-dihydrolase (diphosphate-forming) (EC 3.5.4.25), encoded by LOC113285350 or LOC113335188 or LOC113339010.
- H2O, water + 5-Amino-6-(5'-phospho-D-ribitylamino)uracil ⇌ Orthophosphate + 2 H+, proton + 5-Amino-6-(1-D-ribitylamino)uracil in the chloroplast. 5-amino-6-(5-phospho-D-ribitylamino)uracil phosphohydrolase (EC 3.1.3.104), no gene assigned.
- H+, proton + Ribulose 5-phosphate → Formate + L-3,4-Dihydroxybutan-2-one 4-phosphate in the chloroplast. D-ribulose 5-phosphate formate-lyase (L-3,4-dihydroxybutan-2-one 4-phosphate-forming) (EC 4.1.99.12), encoded by LOC113339010.
- 5-Amino-6-(1-D-ribitylamino)uracil + L-3,4-Dihydroxybutan-2-one 4-phosphate ⇌ 2 H2O, water + Orthophosphate + 2 H+, proton + 6,7-Dimethyl-8-(D-ribityl)lumazine in the chloroplast. lumazine synthase; 2.5.1.78, encoded by LOC113320272.
- H2O, water + H+, proton + 2,5-Diamino-6-(5-phospho-D-ribosylamino)pyrimidin-4(3H)-one → Ammonia + 5-Amino-6-(5'-phosphoribosylamino)uracil in the chloroplast. diaminohydroxyphosphoribosylaminopyrimidine deaminase; 3.5.4.26, no gene assigned.
- NADPH + H+, proton + 5-Amino-6-(5'-phosphoribosylamino)uracil → NADP+ + 5-Amino-6-(5'-phospho-D-ribitylamino)uracil in the chloroplast. aminodioxyphosphoribosylaminopyrimidine reductase; 1.1.1.193, no gene assigned.
- H2O, water + FAD; Flavin adenine dinucleotide → Adenosine 5-monophosphate + 2 H+, proton + FMN; Riboflavin-5-phosphate in the chloroplast. FAD nucleotidohydrolase; 3.6.1.18, encoded by LOC113310051.
- Adenosine 5-triphosphate + H+, proton + FMN; Riboflavin-5-phosphate → Diphosphate, Pyrophosphate + FAD; Flavin adenine dinucleotide in the chloroplast. FAD synthase; 2.7.7.2, no gene assigned.
- NADPH + H+, proton + FAD; Flavin adenine dinucleotide ⇌ NADP+ + FADH2 in the chloroplast. FADH2:NADP+ oxidoreductase (EC 1.5.1.30, 1.5.1.45), encoded by unknown gene. Added for modeling purpose. Some way of activating FAD must be present
- Adenosine 5-triphosphate + H+, proton + Riboflavin → Adenosine 5-diphosphate + FMN; Riboflavin-5-phosphate in the chloroplast. riboflavin kinase; 2.7.1.26, no gene assigned.
- 2 6,7-Dimethyl-8-(D-ribityl)lumazine → 5-Amino-6-(1-D-ribitylamino)uracil + Riboflavin in the chloroplast. riboflavin synthase; 2.5.1.9, no gene assigned.
- Riboflavin [chloroplast] → Riboflavin [cytosol]. riboflavin transporter, no gene assigned. Riboflavin produced in chloroplasts and metabolized in plastid, cytosol, mitochondrion according to Sandoval et al 2008 ( 10.1074/jbc.M803416200 )

Genes: LOC113285350, LOC113335188, LOC113339010, LOC113320272, LOC113310051

Subsystem: Riboflavin metabolism